One subsystem of Model_iJB785 (dwelkie/iJB785-Matlab-2016-PNAS), a genome-scale metabolic model of Synechococcus elongatus PCC 7942 = FACHB-805: 12 reactions and 10 genes.

1. Nicotinic acid mononucleotide pyrophosphorylase, EC 6.3.4.21
   Nicotinate + H2O + ATP + 5-Phospho-alpha-D-ribose 1-diphosphate <-> Orthophosphate + ADP + Diphosphate + Nicotinate D-ribonucleotide  (cytosol)
   Genes: Synpcc7942_0206

2. Nicotinate-nucleotide adenylyltransferase, EC 2.7.7.1, 2.7.7.18
   H+ + Nicotinate D-ribonucleotide + ATP <-> Deamino-NAD+ + Diphosphate  (cytosol)
   Genes: Synpcc7942_0205 or Synpcc7942_0106

3. Nicotinate-mononucleotide adenylyltransferase, EC 6.3.5.1
   H2O + Deamino-NAD+ + L-Glutamine + ATP -> H+ + AMP + L-Glutamate + Diphosphate + NAD+  (cytosol)
   Genes: Synpcc7942_0105

4. NMN synthetase, EC 2.4.2.12
   Nicotinamide + H+ + 5-Phospho-alpha-D-ribose 1-diphosphate <-> Nicotinamide D-ribonucleotide + Diphosphate  (cytosol)
   Genes: Synpcc7942_0206

5. Nicotinamide-nucleotide amidase, EC 3.5.1.42
   Nicotinamide D-ribonucleotide + H2O -> Nicotinate D-ribonucleotide + ammonium ion  (cytosol)
   Genes: Synpcc7942_0280

6. Nicotinamide-nucleotide adenylyltransferase, EC 2.7.7.1, 2.7.7.18
   Nicotinamide D-ribonucleotide + H+ + ATP <-> Diphosphate + NAD+  (cytosol)
   Genes: Synpcc7942_0205 or Synpcc7942_0106

7. L-aspartate oxidase, EC 1.4.3.16
   Oxygen + L-Aspartate -> Iminoaspartate + H+ + H2O2  (cytosol)
   Genes: Synpcc7942_1881

8. Quinolinate synthase, EC 2.5.1.72
   Iminoaspartate + Glycerone phosphate -> Orthophosphate + Pyridine-2,3-dicarboxylate + 2 H2O  (cytosol)
   Genes: Synpcc7942_1448

9. Nicotinate-nucleotide diphosphorylase (carboxylating), EC 2.4.2.19
   Pyridine-2,3-dicarboxylate + 2 H+ + 5-Phospho-alpha-D-ribose 1-diphosphate -> CO2 + Diphosphate + Nicotinate D-ribonucleotide  (cytosol)
   Genes: Synpcc7942_0951

10. NAD kinase, EC 2.7.1.23
   NAD+ + ATP -> ADP + H+ + NADP+  (cytosol)
   Genes: Synpcc7942_1865 or Synpcc7942_2304

11. NAD diphosphatase, EC 3.6.1.22, 3.6.1.9
   H2O + NAD+ -> Nicotinamide D-ribonucleotide + 2 H+ + AMP  (cytosol)
   Genes: Synpcc7942_0205

12. L-Aspartate oxidase (fumarate utilizing), EC 1.5.99
   L-Aspartate + Fumarate -> Iminoaspartate + Succinate + H+  (cytosol)
   Genes: Synpcc7942_1881

Genes: Synpcc7942_1448, Synpcc7942_0205, Synpcc7942_0106, Synpcc7942_0206, Synpcc7942_0280, Synpcc7942_0105, Synpcc7942_1881, Synpcc7942_0951, Synpcc7942_1865, Synpcc7942_2304

Subsystem: Cofactor biosynthesis: Nicotinate and Nicotinamide metabolism